One subsystem of Model Exported from COBRA Toolbox (emilpaulitz/PCM), a genome-scale metabolic model of Arabidopsis thaliana: 4 reactions and 4 genes.

- Glyceraldehyde 3-phosphate <-> Dihydroxyacetone phosphate in the chloroplast. D-glyceraldehyde-3-phosphate aldose-ketose-isomerase (EC 5.3.1.1), encoded by LOC120089284 or lcl_NC_052358.1_prot_XP_038902633.1_1892. Rhea 18585, 18586; KEGG R01015; MetaNetX MNXR146574.
- D-Glucose 6-phosphate -> 1D-myo-Inositol 3-phosphate in the chloroplast. 1D-myo-inositol-3-phosphate lyase (isomerizing) (EC 5.5.1.4), no gene assigned. Rhea 10716, 10717; KEGG R07324; MetaNetX MNXR195410.
- H2O, water + 1D-myo-Inositol 3-phosphate -> Orthophosphate + 2 H+, proton + myo-Inositol in the chloroplast. 1D-myo-inositol 3-phosphate phosphohydrolase (EC 3.1.3.25), encoded by IMPL1 or IMPL2. Rhea 30739, 30740; KEGG R01187; MetaNetX MNXR195409. Imported from aragem model, gpr from Uniprot
- Adenosine 5-triphosphate + H+, proton + myo-Inositol -> Adenosine 5-diphosphate + 1D-myo-Inositol 3-phosphate in the chloroplast. ATP:1D-myo-inositol 3-phosphotransferase; (EC 2.7.1.64), encoded by unknown gene. Rhea 21804, 21805; KEGG R07279; MetaNetX MNXR110962. Evidence and GPR from Uniprot or BRENDA

Genes: LOC120089284, lcl_NC_052358.1_prot_XP_038902633.1_1892, IMPL1, IMPL2

Subsystem: Inositol phosphate metabolism